A KEGG organism pathway
Organism: Burkholderia humptydooensis 2002721687 (Prokaryotes > Bacteria > Betaproteobacteria > Burkholderia)
Genes are placed on KEGG's reference pathway by orthology. The organism may not use every step.

Reactions:
- UDP-glucose <=> UDP-glucuronate. UDP-glucose + H2O + 2 NAD+ <=> UDP-glucuronate + 2 NADH + 2 H+ (R00286, EC 1.1.1.22). Catalysed by UDPglucose 6-dehydrogenase: BW21_1243, BW21_4696.
- Xylitol <=> D-Xylulose. Xylitol + NAD+ <=> D-Xylulose + NADH + H+ (R01896, EC 1.1.1.9). Catalysed by D-xylulose reductase: BW21_5730.
- D-Xylulose <=> D-Xylulose 5-phosphate. ATP + D-Xylulose <=> ADP + D-Xylulose 5-phosphate (R01639, EC 2.7.1.17). Catalysed by xylulokinase: xylB (BW21_3124), BW21_3145, BW21_4502, xylB (BW21_5733).
- D-Glucose 1-phosphate => UDP-glucose. UTP + D-Glucose 1-phosphate <=> Diphosphate + UDP-glucose (R00289, EC 2.7.7.9). Catalysed by UTP--glucose-1-phosphate uridylyltransferase: galU (BW21_2342), galU (BW21_3733), galU (BW21_5720), galU (BW21_930).
- D-Altronate => 2-Dehydro-3-deoxy-D-gluconate. D-Altronate <=> 2-Dehydro-3-deoxy-D-gluconate + H2O (R01540, EC 4.2.1.7). Catalysed by altronate dehydratase large subunit: BW21_5296.
- 3-Dehydro-L-gulonate => 3-Dehydro-L-gulonate 6-phosphate. 3-Dehydro-L-gulonate + ATP <=> 3-Dehydro-L-gulonate 6-phosphate + ADP (R07127, EC 2.7.1.53). Catalysed by L-xylulokinase: BW21_6135.
- L-Xylulose <=> L-Xylulose 5-phosphate. ATP + L-Xylulose <=> ADP + L-Xylulose 5-phosphate (R01901, EC 2.7.1.53). Catalysed by L-xylulokinase: BW21_6135.
- D-Xylose => D-Xylonolactone. D-Xylose + NAD+ <=> D-Xylonolactone + NADH + H+ (R01429, EC 1.1.1.175). Catalysed by D-xylose 1-dehydrogenase: BW21_739.
- 2,5-Dioxopentanoate => 2-Oxoglutarate. 2,5-Dioxopentanoate + NADP+ + H2O <=> 2-Oxoglutarate + NADPH + H+ (R00264, EC 1.2.1.26). Catalysed by 2,5-dioxopentanoate dehydrogenase: BW21_20, BW21_3935, BW21_4247, BW21_5277.
- D-Xylose <=> D-Xylulose (R01432, EC 5.3.1.5). Catalysed by xylose isomerase: xylA (BW21_1977).
- 4-Deoxy-L-threo-hex-4-enopyranuronate <=> 5-Dehydro-4-deoxy-D-glucuronate (R13196, EC 4.2.99.25). Catalysed by unsaturated pyranuronate lyase: BW21_4723.
- D-Ribulose 5-phosphate <=> D-Xylulose 5-phosphate (R01529, EC 5.1.3.1). Catalysed by ribulose-phosphate 3-epimerase: rpe (BW21_618).
- D-Ribulose <=> D-Ribulose 5-phosphate. ATP + D-Ribulose <=> ADP + D-Ribulose 5-phosphate (R01526, EC 2.7.1.16, 2.7.1.47). Catalysed by D-ribulokinase: BW21_6388; ribulokinase: BW21_2138.
- D-Ribulose 1-phosphate <=> Glycerone phosphate + Glycolaldehyde (R12696, EC 4.1.2.17). Catalysed by L-fuculose-phosphate aldolase: BW21_3019, BW21_6387.
- L-Ribulose <=> L-Ribulose 5-phosphate. ATP + L-Ribulose <=> ADP + L-Ribulose 5-phosphate (R02439, EC 2.7.1.16). Catalysed by ribulokinase: BW21_2138.
- D-Arabitol <=> D-Xylulose. D-Arabitol + NAD+ <=> D-Xylulose + NADH + H+ (R05604, EC 1.1.1.11). Catalysed by D-arabinitol 4-dehydrogenase: BW21_3123.

The pathway described above: Pentose and glucuronate interconversions - Burkholderia humptydooensis 2002721687
KEGG pathway bul00040
Class: Metabolism > Carbohydrate metabolism
